# Cardiolipin Biosynthesis CL(i-13:0/i-12:0/i-17:0/i-22:0) (SMP0057097, PW058018)

Organism: Homo sapiens
Category: Metabolite Pathway / Disease

## Summary
Cardiolipin (CL) is an important component of the inner mitochondrial membrane where it constitutes about 20% of the total lipid composition. It is essential for the optimal function of numerous enzymes that are involved in mitochondrial energy metabolism. (Wikipedia) Cardiolipin biosynthesis occurs mainly in the mitochondria, but there also exists an alternative synthesis route for CDP-diacylglycerol that takes place in the endoplasmic reticulum. This second route may supplement this pathway. All membrane-localized enzymes are coloured dark green in the image. First, dihydroxyacetone phosphate (or glycerone phosphate) from glycolysis is used by the cytosolic enzyme glycerol-3-phosphate dehydrogenase [NAD(+)] to synthesize sn-glycerol 3-phosphate. Second, the mitochondrial outer membrane enzyme glycerol-3-phosphate acyltransferase esterifies an acyl-group to the sn-1 position of sn-glycerol 3-phosphate to form 1-acyl-sn-glycerol 3-phosphate (lysophosphatidic acid or LPA). Third, the enzyme 1-acyl-sn-glycerol-3-phosphate acyltransferase converts LPA into phosphatidic acid (PA or 1,2-diacyl-sn-glycerol 3-phosphate) by esterifying an acyl-group to the sn-2 position of the glycerol backbone. PA is then transferred to the inner mitochondrial membrane to continue cardiolipin synthesis. Fourth, magnesium-dependent phosphatidate cytidylyltransferase catalyzes the conversion of PA into CDP-diacylglycerol. Fifth, CDP-diacylglycerol--glycerol-3-phosphate 3-phosphatidyltransferase synthesizes phosphatidylglycerophosphate (PGP). Sixth, phosphatidylglycerophosphatase and protein-tyrosine phosphatase dephosphorylates PGP to form phosphatidylglycerol (PG). Last, cardiolipin synthase catalyzes the synthesis of cardiolipin by transferring a phosphatidyl group from a second CDP-diacylglycerol to PG. It requires a divalent metal cation cofactor. Newly synthesized cardiolipins undergo remodeling, a process carried out by the enzyme tafazzin. A mutated tafazzin gene disrupts this post-synthetic remodeling and causes Barth syndrome (BTHS), an X-linked human disease (PMID: 16973164). BTHS patients seem to lack acyl specificity and consequently, many potential cardiolipin species can exist (PMID: 16226238).

## Reactions
1. NADH + Dihydroxyacetone phosphate + Hydrogen Ion => NAD + Glycerol 3-phosphate; catalyst: Glycerol-3-phosphate dehydrogenase [NAD(+)], cytoplasmic (GPD1)
2. Isotridecanoyl-CoA + Glycerol 3-phosphate => Coenzyme A + LPA(i-13:0/0:0); catalyst: Glycerol-3-phosphate acyltransferase 1, mitochondrial (GPAM)
3. LPA(i-13:0/0:0) + Isododecanoyl-CoA => Coenzyme A + PA(i-13:0/i-12:0); catalyst: 1-acyl-sn-glycerol-3-phosphate acyltransferase epsilon (AGPAT5)
4. Cytidine triphosphate + PA(i-13:0/i-12:0) => CDP-DG(i-13:0/i-12:0) + Pyrophosphate; catalyst: Phosphatidate cytidylyltransferase 2 (CDS2); EC 2.7.7.41
5. CDP-DG(i-13:0/i-12:0) + Glycerol 3-phosphate => Cytidine monophosphate + PGP(i-13:0/i-12:0); catalyst: CDP-diacylglycerol--glycerol-3-phosphate 3-phosphatidyltransferase, mitochondrial (PGS1); EC 2.7.8.5
6. Water + PGP(i-13:0/i-12:0) => PG(i-13:0/i-12:0) + Phosphate; catalyst: Phosphatidylglycerophosphatase and protein-tyrosine phosphatase 1 (PTPMT1)
7. PG(i-13:0/i-12:0) + CDP-DG(i-17:0/i-22:0) => Cytidine monophosphate + CL(i-13:0/i-12:0/i-17:0/i-22:0); catalyst: Cardiolipin synthase (CRLS1)

## Linked pathways
Glycolysis via Dihydroxyacetone phosphate

## Proteins
Phosphatidate cytidylyltransferase 2 (CDS2, O95674); Cardiolipin synthase (CRLS1, Q9UJA2); CDP-diacylglycerol--glycerol-3-phosphate 3-phosphatidyltransferase, mitochondrial (PGS1, Q32NB8); Glycerol-3-phosphate acyltransferase 1, mitochondrial (GPAM, Q9HCL2); Glycerol-3-phosphate dehydrogenase [NAD(+)], cytoplasmic (GPD1, P21695); Phosphatidylglycerophosphatase and protein-tyrosine phosphatase 1 (PTPMT1, Q8WUK0); 1-acyl-sn-glycerol-3-phosphate acyltransferase epsilon (AGPAT5, Q9NUQ2)

## Metabolites
CDP-DG(i-13:0/i-12:0); CDP-DG(i-17:0/i-22:0); CL(i-13:0/i-12:0/i-17:0/i-22:0); Coenzyme A; Cytidine monophosphate; Cytidine triphosphate; Dihydroxyacetone phosphate; Glycerol 3-phosphate; Hydrogen Ion; Isododecanoyl-CoA; Isotridecanoyl-CoA; LPA(i-13:0/0:0); NAD; NADH; PA(i-13:0/i-12:0); PG(i-13:0/i-12:0); PGP(i-13:0/i-12:0); Phosphate; Pyrophosphate; Water

## References
PMID 16678169, PMID 21173190, PMID 22409430, PMID 18238778, PMID 16460752, PMID 24549054, PMID 7772607, PMID 14702039